Inositol phosphate metabolism in Alteromonas macleodii
Subsystem of MIT1002_PriorityList_SEED_model (C-CoMP-STC/GEM-mit1002), a genome-scale metabolic model of Alteromonas macleodii. It holds 4 reactions and 5 genes.
The model file names no subsystems; reactions are grouped by the subsystem or pathway that their identifiers have in BiGG, VMH, KEGG or MetaCyc, so a group may be only a fragment of its pathway.

1. 1D myo Inositol 1 phosphate phosphohydrolase, EC 3.1.3.25
   H2O + Inositol 1-phosphate => Phosphate + L-Inositol  (cytosol_0)
   Genes: MIT1002_02807

2. myo-Inositol-hexakisphosphate 3-phosphohydrolase, EC 3.1.3.62, 3.1.3.8
   H2O + Phytate => Phosphate + H+ + Inositol 1,2,4,5,6-pentakisphosphate  (cytosol_0)
   Genes: MIT1002_01680 or MIT1002_01202

3. 1D myo Inositol 4 phosphate phosphohydrolase, EC 3.1.3.25
   H2O + Inositol 4-phosphate => Phosphate + L-Inositol  (cytosol_0)
   Genes: MIT1002_02807

4. 2,4,6/3,5-Pentahydroxycyclohexanone hydro-lyase, EC 4.2.1.44
   2-Inosose => H2O + DKDI  (cytosol_0)
   Genes: MIT1002_00365 or MIT1002_00362